A KEGG organism pathway
Organism: Blattabacterium sp. DPU (Prokaryotes > Bacteria > Bacteroidota > Blattabacterium)
The steps and any description are KEGG's general ones. This genome's genes are matched to them by orthology.

Reactions
  (Z)-But-2-ene-1,2,3-tricarboxylate <=> (2S,3R)-3-Hydroxybutane-1,2,3-tricarboxylate. (2S,3R)-3-Hydroxybutane-1,2,3-tricarboxylate <=> (Z)-But-2-ene-1,2,3-tricarboxylate + H2O (R04425, EC 4.2.1.99). Catalysed by aconitate hydratase A / 2-methylisocitrate dehydratase: G9C01_00400.
  Enzyme N6-(dihydrolipoyl)lysine => Enzyme N6-(lipoyl)lysine. Enzyme N6-(dihydrolipoyl)lysine + NAD+ <=> Enzyme N6-(lipoyl)lysine + NADH + H+ (R07618, EC 1.8.1.4). Catalysed by dihydrolipoyl dehydrogenase: lpdA (G9C01_01040), lpdA (G9C01_01375).
  Acetyl-CoA => Malonyl-CoA. ATP + Acetyl-CoA + HCO3- <=> ADP + Orthophosphate + Malonyl-CoA (R00742, EC 6.4.1.2). Catalysed by acetyl-CoA carboxylase, biotin carboxylase subunit: accC (G9C01_02860); acetyl-CoA carboxylase carboxyl transferase subunit alpha: G9C01_01075; acetyl-CoA carboxylase carboxyl transferase subunit beta: accD (G9C01_02655); acetyl-CoA carboxylase biotin carboxyl carrier protein: accB (G9C01_02855).
  Succinate <=> Succinyl-CoA. ATP + Succinate + CoA <=> ADP + Orthophosphate + Succinyl-CoA (R00405, EC 6.2.1.5). Catalysed by succinyl-CoA synthetase alpha subunit: sucD (G9C01_00505); succinyl-CoA synthetase beta subunit: sucC (G9C01_00140).

This pathway is Propanoate metabolism - Blattabacterium sp. DPU.
KEGG pathway blad00640
Class: Metabolism > Carbohydrate metabolism
